Brucella_SEED_model (jotech/gapseq): Chlorocyclohexane and chlorobenzene degradation
Organism: an organism or community that the file does not name
3 reactions and 1 gene.
The model file names no subsystems; reactions are grouped by the subsystem or pathway that their identifiers have in BiGG, VMH, KEGG or MetaCyc, so a group may be only a fragment of its pathway.

1. rxn04671, EC 1.14.12.-
   NADH + O2 + H+ + Chlorobenzene ⇌ NAD + 3-Chloro-cis-1,2-dihydroxycyclohexa-3,5-diene  (cytosol_0)
   Genes: fig|6666666.289771.peg.5078

2. rxn04646, EC 1.14.12.-
   NADH + O2 + H+ + Trichlorobenzene A ⇌ NAD + 3,4,6-Trichloro-cis-1,2-dihydroxycyclohexa-3,5-diene  (cytosol_0)
   Genes: fig|6666666.289771.peg.5078

3. rxn03729, EC 1.14.12.-
   NADH + O2 + H+ + p-Dichlorobenzene ⇌ NAD + 3,6-Dichloro-cis-1,2-dihydroxycyclohexa-3,5-diene  (cytosol_0)
   Genes: fig|6666666.289771.peg.5078